One subsystem of 1689.18 (emmamglass/Bacterial_Pathogens_GENRE_Database), a genome-scale metabolic model of Bifidobacterium dentium: 12 reactions and 9 genes.
The model file names no subsystems; reactions are grouped by the subsystem or pathway that their identifiers have in BiGG, VMH, KEGG or MetaCyc, so a group may be only a fragment of its pathway.
Identifiers like tpar:AV541_04870 are KEGG genes, often of other species, which seem to stand in for this genome's matching genes.

- ps_BS + H+ <=> Phosphatidylethanolamine + CO2 in the cytosol. Phsophatidyl-L-serine carboxy-lyase (EC 4.1.1.65), encoded by tpar:AV541_04870.
- 1,2-diacyl-sn-glycerol 3-phosphate + CTP <=> CDP-diacylglycerol + PPi in the cytosol. CTP:phosphatidate cytidyltransferase (EC 2.7.7.41), encoded by bde:BDP_1197.
- Glycerol-3-phosphate + CDP-diacylglycerol <=> Phosphatidylglycerophosphate + CMP + H+ in the cytosol. CDPdiacylglycerol:sn-glycerol-3-phosphate 3-phosphatidyltransferase (EC 2.7.8.5), encoded by bde:BDP_1181 or bde:BDP_1425.
- CDP-diacylglycerol + Phosphatidylglycerol <=> Cardiolipin + CMP + H+ in the cytosol. Cdp-Diacylglycerol:Phosphatidylglycerol 3-Phosphatidyltransferase (EC 2.7.8.-), encoded by bde:BDP_1186.
- 2 Phosphatidylglycerol <=> Cardiolipin + Glycerol in the cytosol. cardiolipin synthase (EC 2.7.8.-), encoded by anr:Ana3638_18280.
- L-2-Lysophosphatidylethanolamine + H2O <=> Carboxylic acid + H+ + Glycerophosphoethanolamine in the cytosol. 1-Acyl-sn-glycero-3-phosphoethanolamine aldehydohydrolase (EC 3.1.1.5), encoded by tpty:NCTC11468_01450.
- 2-Lysolecithin + H2O <=> Carboxylic acid + H+ + Glycerophosphocholine in the cytosol. 2-Lysophosphatidylcholine Acylhydrolase (EC 3.1.1.5), encoded by tpty:NCTC11468_01450.
- Glycerophosphocholine + H2O => Choline + H+ + Glycerol-3-phosphate in the cytosol. Sn-Glycero-3-Phosphocholine Glycerophosphohydrolase (EC 3.1.4.2, 3.1.4.46), encoded by thep:DYI95_009930.
- NAD + Glycerol-3-phosphate <=> Glycerone-phosphate + NADH + H+ in the cytosol. 1.1.1.8-RXN (EC 1.1.1.94), encoded by bde:BDP_0282.
- NADP + Glycerol-3-phosphate <=> NADPH + H+ + Glycerone-phosphate in the cytosol. Glycerol-3-Phosphate Dehydrogenase (Nad(P)+)-(Nadp) (EC 1.1.1.94), encoded by bde:BDP_0282.
- Glycerophosphoethanolamine + H2O => Glycerol-3-phosphate + Aminoethanol + H+ in the cytosol. Glycerophosphodiester phosphodiesterase (Glycerophosphoethanolamine) (EC 3.1.4.2, 3.1.4.46), encoded by thep:DYI95_009930.
- (2S)-2,3-bis{[(3R,7R,11R)-3,7,11,15-tetramethylhexadecyl]oxy}propyl phosphate + A <=> 2,3-Bis-O-(geranylgeranyl)glycerol 1-phosphate + AH2 in the cytosol. 2,3-bis-(O-phytanyl)-sn-glycerol 1-phosphate:acceptor oxidoreductase (EC 1.3.99.34), no gene assigned.

Subsystem: Glycerophospholipid metabolism